One subsystem of SRR22360839_bin.14 (ParkinsonLab/Chicken_microbiome), a genome-scale metabolic model of an organism or community that the file does not name: 15 reactions and 1 gene.

- H2O + CELB => 2 beta-D-Glucose in the cytosol. cellobiose glucohydrolase (EC 3.2.1.21), encoded by k141_87329_2196_7.
- H2O + CELB => 2 D-Glucose in the cytosol. cellobiose glucohydrolase (EC 3.2.1.21), encoded by k141_87329_2196_7.
- H2O + alpha-Methyl-D-glucoside <=> D-Glucose + Methanol in the cytosol. beta-glucosidase (methyl-alpha-D-glucoside) (EC 3.2.1.21), encoded by k141_87329_2196_7.
- H2O + beta-Methylglucoside <=> D-Glucose + Methanol in the cytosol. beta-glucosidase (EC 3.2.1.21), encoded by k141_87329_2196_7.
- H2O + beta-D-Glucosyl-2-coumarinate => D-Glucose + 2-Coumarinate in the cytosol. beta-D-Glucosyl-2-coumarinate glucohydrolase (EC 3.2.1.21), encoded by k141_87329_2196_7.
- H2O + D-Glucoside => D-Glucose + ROH in the cytosol. D-Glucoside glucohydrolase (EC 3.2.1.21), encoded by k141_87329_2196_7.
- H2O + Cyanoglycoside => D-Glucose + Cyanohydrin in the cytosol. Cyanoglycoside glucohydrolase (EC 3.2.1.21), encoded by k141_87329_2196_7. KEGG R04949; MetaNetX MNXR109242.
- H2O + beta-Cellobiose => 2 beta-D-Glucose in the cytosol. cellobiose glucohydrolase (EC 3.2.1.21), encoded by k141_87329_2196_7.
- H2O + alpha-Cellobiose => 2 ALPHA-D-GLUCOSE in the cytosol. cellobiose glucohydrolase (EC 3.2.1.21), encoded by k141_87329_2196_7.
- H2O + Cyanoglycoside => beta-D-Glucose + Cyanohydrin in the cytosol. Cyanoglycoside glucohydrolase (EC 3.2.1.21), encoded by k141_87329_2196_7.
- H2O + Cyanoglycoside => Cyanohydrin + ALPHA-D-GLUCOSE in the cytosol. Cyanoglycoside glucohydrolase (EC 3.2.1.21), encoded by k141_87329_2196_7.
- H2O + beta-D-Glucosyl-2-coumarinate => beta-D-Glucose + 2-Coumarinate in the cytosol. beta-D-Glucosyl-2-coumarinate glucohydrolase (EC 3.2.1.21), encoded by k141_87329_2196_7.
- H2O + beta-D-Glucosyl-2-coumarinate => 2-Coumarinate + ALPHA-D-GLUCOSE in the cytosol. beta-D-Glucosyl-2-coumarinate glucohydrolase (EC 3.2.1.21), encoded by k141_87329_2196_7.
- H2O + Cellulose => beta-D-Glucose in the cytosol. 1,4-beta-D-Glucan glucohydrolase (EC 3.2.1.21), encoded by k141_87329_2196_7.
- 499 H2O + Cellulose-e0 => 500 D-Glucose in the extracellular space. Extracellular cellulose degradation (EC 3.2.1.21), encoded by k141_87329_2196_7.

Subsystem: alpha-tomatine degradation